# Two-component system - Burkholderia mallei BMQ
KEGG pathway bmaq02020
Organism: Burkholderia mallei BMQ (Prokaryotes > Bacteria > Betaproteobacteria > Burkholderia)
Derived from the reference map by orthology, which does not show that the pathway is active here.
Class: Environmental Information Processing > Signal transduction

[Interactions and regulation (reference wiring, genes placed by orthology)]
* Orthophosphate is linked to phoR (relation type not given).
* phoR activates phoB/DM76_3895 [phoB] by phosphorylation.
* phoB/DM76_3895 [phoB] induces expression of DM76_574 [ALP]/DM76_575 [ALP].
* Nitrate/Nitrite is linked to DM76_2199 [narX] (relation type not given).
* DM76_2199 [narX] activates DM76_2198 [narL]/DM76_4437 [narL] by phosphorylation.
* DM76_2198 [narL]/DM76_4437 [narL] induces expression of DM76_2203 [narG], narH, narJ and narI.
* Potassium cation is linked to DM76_2170 [envZ]/DM76_119 [envZ] (relation type not given).
* DM76_2170 [envZ]/DM76_119 [envZ] activates ompR/DM76_2169 [ompR] by phosphorylation.
* Copper is linked to DM76_3584 [cusS] (relation type not given).
* DM76_3584 [cusS] activates DM76_3583 [cusR] by phosphorylation.
* DM76_3583 [cusR] induces expression of DM76_551 [cusB] and DM76_552 [cusA].
* Potassium cation activates DM76_2550 [kdpD].
* DM76_2550 [kdpD] activates kdpE by phosphorylation.
* kdpE induces expression of kdpA, kdpB and kdpC.
* DM76_1174 [tctE]/DM76_3372 [tctE] activates DM76_3371 [tctD]/DM76_1173 [tctD] by phosphorylation.
* glnD activates glnB.
* glnB activates DM76_2194 [glnL].
* DM76_2194 [glnL] activates ntrC by phosphorylation.
* ntrC induces expression of glnA/DM76_1994 [glnA].
* Nitrogen is linked to DM76_2194 [glnL] and DM76_1533 [ntrY] (relation type not given).
* DM76_1533 [ntrY] activates DM76_1534 [ntrX] by phosphorylation.
* Succinate/(S)-Malate/L-Aspartate is linked to DM76_4324 [dctB]/DM76_4325 [dctB] (relation type not given).
* DM76_4324 [dctB]/DM76_4325 [dctB] activates DM76_783 [dctD]/DM76_4323 [dctD] by phosphorylation.
* DM76_783 [dctD]/DM76_4323 [dctD] induces expression of DM76_637 [dctA]/DM76_780 [dctA].
* rpoN induces expression of DM76_1644 [pilA].
* The complex of DM76_875 [cheA] + tsr group (tsr, DM76_1637 [aer], DM76_566 [tsr], DM76_873 [tsr], DM76_4924 [tsr], DM76_3391 [mcp], DM76_909 [mcp], DM76_823 [mcp], DM76_2123 [mcp], DM76_4256 [mcp], DM76_4271 [mcp], DM76_3007 [mcp]) + DM76_874 [cheW]/DM76_3008 [cheW] activates cheY/DM76_876 [cheY] and DM76_871 [cheB] by phosphorylation.
* DM76_871 [cheB] inhibits tsr group by demethylation.
* DM76_872 [cheR] activates tsr group by methylation.
* The complex of DM76_4197 [wspA] + DM76_4196 [wspB]/DM76_4194 [wspD] + DM76_4193 [wspE] activates DM76_4192 [wspF] by phosphorylation.
* DM76_4192 [wspF] inhibits DM76_4197 [wspA] by demethylation.
* DM76_4195 [wspC] activates DM76_4197 [wspA] by methylation.
* DM76_434 [regB] activates DM76_435 [regA] by phosphorylation.
* DM76_435 [regA] induces expression of cyt/ph_c-552, petA, DM76_1191 [CYTB], DM76_1190 [CYC1], cydA/DM76_4644 [cydA], cydB and DM76_2837 [cydX]/DM76_998 [cydX].
* flgM inhibits DM76_860 [fliA].

[Genes]
* phoR (DM76_2741): phosphate regulon sensor kinase PhoR [K07636; EC 2.7.13.3]
* phoB (DM76_2740): phosphate regulon transcriptional regulatory protein PhoB [K07657]
* DM76_3895: hypothetical protein [K07657]
* DM76_574: alkaline phosphatase family protein [K01077; EC 3.1.3.1]
* DM76_575: alkaline phosphatase family protein [K01077; EC 3.1.3.1]
* pstS (DM76_2735): phosphate ABC transporter, phosphate-binding protein PstS [K02040]
* DM76_2170: HAMP domain protein [K07638; EC 2.7.13.3]
* DM76_119: putative oxidative stress related two component system, sensor kinase [K07638; EC 2.7.13.3]
* DM76_2169: hypothetical protein [K07659]
* ompR (DM76_118): transcriptional regulatory protein ompR [K07659]
* DM76_1902: peptidase Do family protein [K04771; EC 3.4.21.107]
* DM76_1681: peptidase Do family protein [K04771; EC 3.4.21.107]
* DM76_3584: heavy metal sensor kinase family protein [K07644; EC 2.7.13.3]
* DM76_3583: response regulator [K07665]
* DM76_551: efflux transporter, RND family, MFP subunit [K07798]
* DM76_552: heavy metal efflux pump, CzcA family protein [K07787]
* DM76_881: flagellar transcriptional activator family protein [K02403]
* flhC (DM76_880): flagellar transcriptional regulator FlhC [K02402]
* DM76_889: hypothetical protein [K02406]
* DM76_860: RNA polymerase sigma factor, FliA/WhiG family protein [K02405]
* motA (DM76_879): flagellar motor stator protein MotA [K02556]
* DM76_2550: universal stress family protein [K07646; EC 2.7.13.3]
* kdpE (DM76_2551): KDP operon transcriptional regulatory protein kdpE [K07667]
* kdpA (DM76_2546): K+-transporting ATPase, A subunit [K01546]
* kdpB (DM76_2547): K+-transporting ATPase, B subunit [K01547; EC 7.2.2.6]
* kdpC (DM76_2548): K+-transporting ATPase, C subunit [K01548]
* DM76_1174: his Kinase A domain protein [K07649; EC 2.7.13.3]
* DM76_3372: HAMP domain protein [K07649; EC 2.7.13.3]
* DM76_3371: hypothetical protein [K07774]
* DM76_1173: hypothetical protein [K07774]
* DM76_819: cytochrome oxidase assembly family protein [K02259; EC 1.17.99.9]
* lsdA (DM76_4747): levansucrase [K00692; EC 2.4.1.10]
* dnaA (DM76_380): chromosomal replication initiator protein DnaA [K02313]
* DM76_2932: efflux transporter, RND family, MFP subunit [K18094]
* DM76_2933: acrB/AcrD/AcrF family protein [K18095]
* ddpX (DM76_4947): D-alanyl-D-alanine dipeptidase [K08641; EC 3.4.13.22]
* DM76_4537: hpcH/HpaI aldolase/citrate lyase family protein [K01644; EC 4.1.3.34]
* DM76_4025: hpcH/HpaI aldolase/citrate lyase family protein [K01644; EC 4.1.3.34]
* DM76_2199: GAF domain protein [K07673; EC 2.7.13.3]
* DM76_2198: bacterial regulatory s, luxR family protein [K07684]
* DM76_4437: bacterial regulatory s, luxR family protein [K07684]
* DM76_2203: nitrate reductase, alpha subunit [K00370; EC 1.7.5.1, 1.7.99.-]
* narH (DM76_2202): nitrate reductase, beta subunit [K00371; EC 1.7.5.1, 1.7.99.-]
* narI (DM76_2200): respiratory nitrate reductase, gamma subunit [K00374; EC 1.7.5.1, 1.7.99.-]
* narJ (DM76_2201): nitrate reductase molybdenum cofactor assembly chaperone [K00373]
* DM76_3415: response regulator [K07675; EC 2.7.13.3]
* DM76_2071: bacterial regulatory s, luxR family protein [K07687]
* DM76_2882: bacterial regulatory s, luxR family protein [K07687]
* DM76_474: bacterial regulatory s, luxR family protein [K07689]
* DM76_1948: fatty acid desaturase family protein [K10255; EC 1.14.19.23, 1.14.19.45]
* DM76_2069: spore Coat Protein U domain protein [K27078]
* DM76_2066: fimbrial family protein [K27078]
* DM76_2054: spore Coat Protein U domain protein [K27078]
* DM76_2143: spore Coat Protein U domain protein [K27078]
* DM76_2064: spore Coat Protein U domain protein [K27078]
* DM76_2065: spore Coat Protein U domain protein [K27078]
* DM76_2873: hypothetical protein [K07346]
* DM76_2053: hypothetical protein [K07346]
* DM76_2067: hypothetical protein [K07346]
* DM76_2934: hypothetical protein [K07346]
* DM76_2052: outer membrane usher family protein [K07347]
* DM76_2068: outer membrane usher family protein [K07347]
* DM76_2874: hypothetical protein [K07347]
* DM76_3126: flp/Fap pilin component family protein [K02651]
* DM76_2915: flp/Fap pilin component family protein [K02651]
* cpaB (DM76_2917): Flp pilus assembly protein CpaB [K02279]
* cpaB (DM76_3123): Flp pilus assembly protein CpaB [K02279]
* DM76_2918: bacterial type II and III secretion system family protein [K02280]
* DM76_3122: bacterial type II and III secretion system family protein [K02280]
* DM76_2920: cobQ/CobB/MinD/ParA nucleotide binding domain protein [K02282]
* DM76_3121: response regulator [K02282]
* DM76_2921: ABC transporter family protein [K02283; EC 7.4.2.8]
* DM76_3120: type II/IV secretion system family protein [K02283; EC 7.4.2.8]
* DM76_3119: type II secretion system (T2SS), F family protein [K12510]
* DM76_2922: type II secretion system (T2SS), F family protein [K12510]
* DM76_2923: type II secretion system (T2SS), F family protein [K12511]
* DM76_3118: type II secretion system (T2SS), F family protein [K12511]
* DM76_3117: tetratricopeptide repeat family protein [K27079]
* DM76_3115: tad-like Flp pilus-assembly family protein [K27080]
* DM76_4112: tad-like Flp pilus-assembly family protein [K27080]
* glnD (DM76_187): protein-P-II uridylyltransferase [K00990; EC 2.7.7.59]
* glnB (DM76_2160): nitrogen regulatory protein P-II [K04751]
* DM76_2194: sensory box protein [K07708; EC 2.7.13.3]
* ntrC (DM76_2195): nitrogen regulation protein NR [K07712]
* DM76_1994: glutamine synthetase, catalytic domain protein [K01915; EC 6.3.1.2]
* glnA (DM76_2193): glutamine synthetase, type I [K01915; EC 6.3.1.2]
* DM76_1533: HAMP domain protein [K13598; EC 2.7.13.3]
* DM76_1534: bacterial regulatory , Fis family protein [K13599]
* DM76_585: acetyl-CoA C-acetyltransferase family protein [K00626; EC 2.3.1.9]
* DM76_1151: acetyl-CoA C-acetyltransferase family protein [K00626; EC 2.3.1.9]
* DM76_52: acetyl-CoA C-acetyltransferase family protein [K00626; EC 2.3.1.9]
* DM76_3148: acetyl-CoA C-acetyltransferase family protein [K00626; EC 2.3.1.9]
* DM76_3153: acetyl-CoA C-acetyltransferase family protein [K00626; EC 2.3.1.9]
* DM76_4324: his Kinase A domain protein [K10125; EC 2.7.13.3]
* DM76_4325: putative c4-dicarboxylate transport sensor kinase [K10125; EC 2.7.13.3]
* DM76_783: AAA domain family protein [K10126]
* DM76_4323: bacterial regulatory , Fis family protein [K10126]
* DM76_637: dicarboxylate symporter family protein [K11103]
* DM76_780: dicarboxylate symporter family protein [K11103]
* rpoN (DM76_1064): RNA polymerase sigma-54 factor [K03092]
* DM76_1644: hypothetical protein [K02650]
* DM76_872: cheR methyltransferase, all-alpha domain protein [K00575; EC 2.1.1.80]
* DM76_3391: methyl-accepting chemotaxis (MCP) signaling domain protein [K03406]
* DM76_909: methyl-accepting chemotaxis (MCP) signaling domain protein [K03406]
* DM76_823: methyl-accepting chemotaxis (MCP) signaling domain protein [K03406]
* DM76_2123: hypothetical protein [K03406]
* DM76_4256: methyl-accepting chemotaxis (MCP) signaling domain protein [K03406]
* DM76_4271: methyl-accepting chemotaxis (MCP) signaling domain protein [K03406]
* DM76_3007: methyl-accepting chemotaxis (MCP) signaling domain protein [K03406]
* DM76_566: hypothetical protein [K05874]
* DM76_873: hypothetical protein [K05874]
* tsr (DM76_4620): methyl-accepting chemotaxis protein I [K05874]
* DM76_4924: hypothetical protein [K05874]
* DM76_1637: sensory box protein [K03776]
* DM76_874: cheW-like domain protein [K03408]
* DM76_3008: cheW-like domain protein [K03408]
* DM76_875: cheW-like domain protein [K03407; EC 2.7.13.3]
* cheY (DM76_870): chemotaxis protein CheY [K03413]
* DM76_876: response regulator [K03413]
* DM76_871: cheB methylesterase family protein [K03412; EC 3.1.1.61, 3.5.1.44]
* DM76_4195: tetratricopeptide repeat family protein [K13486]
* DM76_4197: hypothetical protein [K13487]
* DM76_4196: cheW-like domain protein [K13488]
* DM76_4194: cheW-like domain protein [K13489]
* DM76_4193: cheW-like domain protein [K13490]
* DM76_4192: cheB methylesterase family protein [K13491; EC 3.1.1.61]
* DM76_611: ABC transporter family protein [K10004; EC 7.4.2.1]
* DM76_612: amino ABC transporter, permease , 3-TM region, His/Glu/Gln/Arg/opine family domain protein [K10002]
* DM76_613: amino ABC transporter, permease , 3-TM region, His/Glu/Gln/Arg/opine family domain protein [K10003]
* gltI (DM76_614): glutamate/aspartate periplasmic-binding protein [K10001]
* DM76_1492: cyclic nucleotide-binding domain protein [K10914]
* glsA (DM76_3298): glutaminase A [K01425; EC 3.5.1.2]
* DM76_434: his Kinase A domain protein [K15011; EC 2.7.13.3]
* DM76_435: bacterial regulatory , Fis family protein [K15012]
* petA (DM76_1192): ubiquinol-cytochrome c reductase, iron-sulfur subunit [K00411; EC 7.1.1.8]
* DM76_1191: hypothetical protein [K00412]
* DM76_1190: cytochrome C1 family protein [K00413]
* ph_c-552 (DM76_1084): cytochrome c [K08738]
* cyt (DM76_2012): cytochrome c-552 [K08738]
* DM76_4644: bacterial Cytochrome Ubiquinol Oxidase family protein [K00425; EC 7.1.1.7]
* cydA (DM76_995): cytochrome d ubiquinol oxidase subunit 1 [K00425; EC 7.1.1.7]
* cydB (DM76_4643): cytochrome d ubiquinol oxidase, subunit II [K00426; EC 7.1.1.7]
* cydB (DM76_996): cytochrome d ubiquinol oxidase, subunit II [K00426; EC 7.1.1.7]
* DM76_2837: cyd operon protein YbgT [K00424; EC 7.1.1.7]
* DM76_998: cyd operon protein YbgT [K00424; EC 7.1.1.7]
* DM76_840: outer membrane efflux family protein [K12340]
* DM76_417: polysaccharide biosynthesis/export family protein [K01991]
* DM76_1454: polysaccharide biosynthesis/export family protein [K01991]
* DM76_327: low molecular weight phosphotyrosine phosphatase family protein [K25307; EC 3.1.3.48]
* DM76_4312: cobQ/CobB/MinD/ParA nucleotide binding domain protein [K16692; EC 2.7.10.3]
* DM76_4875: autoinducer synthetase family protein [K13061; EC 2.3.1.184]
* DM76_4877: sigma-70, region 4 family protein [K19666]
* DM76_3283: RNA polymerase sigma factor, sigma-70 family protein [K23514]
* DM76_3284: fecR family protein [K07165]
* flgM (DM76_504): flagellar biosynthesis anti-sigma factor FlgM [K02398]
